Flagellar assembly - Idiomarina sp. PL1-037
KEGG pathway idp02040
Organism: Idiomarina sp. PL1-037 (Prokaryotes > Bacteria > other Gammaproteobacteria > Idiomarina)
Derived from the reference map by orthology, which does not show that the pathway is active here.
Class: Cellular Processes > Cell motility

Genes
* fliE (U0358_03835): (GenBank) flagellar hook-basal body complex protein FliE [K02408]
* fliF (U0358_03840): (GenBank) flagellar basal-body MS-ring/collar protein FliF [K02409]
* fliG (U0358_03845): (GenBank) flagellar motor switch protein FliG [K02410]
* fliH (U0358_03850): (GenBank) flagellar assembly protein FliH [K02411]
* fliI (U0358_03855): (GenBank) flagellar protein export ATPase FliI [K02412; EC 7.4.2.8]
* fliJ (U0358_03860): (GenBank) flagellar export protein FliJ [K02413]
* U0358_03865: flagellar hook-length control protein FliK [K02414]
* U0358_01480: flagellar basal body-associated protein FliL [K02415]
* fliL (U0358_03870): (GenBank) flagellar basal body-associated protein FliL [K02415]
* fliM (U0358_03875): (GenBank) flagellar motor switch protein FliM [K02416]
* fliN (U0358_03880): (GenBank) flagellar motor switch protein FliN [K02417]
* fliO (U0358_03885): (GenBank) flagellar biosynthetic protein FliO [K02418]
* fliP (U0358_03890): (GenBank) flagellar type III secretion system pore protein FliP [K02419]
* fliQ (U0358_03895): (GenBank) flagellar biosynthesis protein FliQ [K02420]
* fliR (U0358_03900): (GenBank) flagellar biosynthetic protein FliR [K02421]
* flhA (U0358_04280): (GenBank) flagellar biosynthesis protein FlhA [K02400]
* flhB (U0358_03905): (GenBank) flagellar biosynthesis protein FlhB [K02401]
* flgA (U0358_04120): (GenBank) flagellar basal body P-ring formation chaperone FlgA [K02386]
* flgB (U0358_04135): (GenBank) flagellar basal body rod protein FlgB [K02387]
* flgC (U0358_04140): (GenBank) flagellar basal body rod protein FlgC [K02388]
* flgD (U0358_04145): (GenBank) flagellar hook assembly protein FlgD [K02389]
* flgE (U0358_04150): (GenBank) flagellar hook protein FlgE [K02390]
* U0358_04155: flagellar basal body rod protein FlgF [K02391]
* flgG (U0358_04160): (GenBank) flagellar basal-body rod protein FlgG [K02392]
* flgH (U0358_04165): (GenBank) flagellar basal body L-ring protein FlgH [K02393]
* U0358_04170: flagellar basal body P-ring protein FlgI [K02394]
* flgJ (U0358_04175): (GenBank) flagellar assembly peptidoglycan hydrolase FlgJ [K02395]
* flgK (U0358_04180): (GenBank) flagellar hook-associated protein FlgK [K02396]
* flgL (U0358_04185): (GenBank) flagellar hook-associated protein FlgL [K02397]
* U0358_04105: LPP20 family lipoprotein [K09860]
* U0358_10255: tetratricopeptide repeat protein [K21217]
* U0358_09275: OmpA family protein [K21218]
* U0358_04190: flagellin [K02406]
* fliD (U0358_04200): (GenBank) flagellar filament capping protein FliD [K02407]
* fliS (U0358_04205): (GenBank) flagellar export chaperone FliS [K02422]
* pomA (U0358_10850): (GenBank) flagellar motor protein PomA [K02556]
* U0358_10845: flagellar motor protein MotB [K02557]
* flgM (U0358_04115): (GenBank) flagellar biosynthesis anti-sigma factor FlgM [K02398]
* flgN (U0358_04110): (GenBank) flagellar export chaperone FlgN [K02399]
* rpoD (U0358_11315): (GenBank) RNA polymerase sigma factor RpoD [K03086]
* U0358_03820: sigma-54 dependent transcriptional regulator [K10941]
* U0358_02090: RNA polymerase factor sigma-54 [K03092]
* U0358_03830: sigma-54 dependent transcriptional regulator [K10943]
* U0358_04295: RNA polymerase sigma factor FliA [K02405]
